guanine and guanosine salvage II in an organism or community that the file does not name
Subsystem of ecoli_k12-draft (kshitijtandon/fisabio-gapseq-workshop), a genome-scale metabolic model of an organism or community that the file does not name. It holds 19 reactions and 6 genes.

1. Adenosine ribohydrolase (rxn00927_c0), EC 3.2.2.7
   H2O + Adenosine → Adenine + D-Ribose  (cytosol)
   Genes: NP_414571.1 or NP_415184.1 or NP_416667.1
   KEGG R01245; MetaNetX MNXR95459

2. Xanthosine ribohydrolase (rxn01545_c0), EC 3.2.2.1
   H2O + Xanthosine ⇌ D-Ribose + XAN  (cytosol)
   Genes: NP_415184.1 or NP_416667.1
   KEGG R02143; MetaNetX MNXR105245

3. N-D-ribosylpurine ribohydrolase (rxn01683_c0), EC 3.2.2.1
   H2O + Nebularine ⇌ D-Ribose + Purine  (cytosol)
   Genes: NP_415184.1 or NP_416667.1
   KEGG R02341; MetaNetX MNXR107451

4. N-D-ribosylpurine ribohydrolase (rxn15319_c0), EC 3.2.2.1
   H2O + Nebularine ⇌ Purine + beta-D-Ribofuranose  (cytosol)
   Genes: NP_415184.1 or NP_416667.1

5. Adenosine ribohydrolase (rxn15162_c0), EC 3.2.2.7
   H2O + Adenosine ⇌ Adenine + beta-D-Ribofuranose  (cytosol)
   Genes: NP_414571.1 or NP_415184.1 or NP_416667.1

6. AMP:diphosphate phospho-D-ribosyltransferase (rxn00139_c0), EC 2.4.2.7
   Adenine + PRPP → PPi + H+ + AMP  (cytosol)
   Genes: NP_414667.4 or NP_415002.1
   KEGG R00190; MetaNetX MNXR95482

7. Guanosine ribohydrolase (rxn15229_c0), EC 3.2.2.1
   H2O + Guanosine ⇌ Guanine + beta-D-Ribofuranose  (cytosol)
   Genes: NP_415184.1 or NP_416667.1

8. GMP:diphosphate 5-phospho-alpha-D-ribosyltransferase (rxn00915_c0), EC 2.4.2.22
   PRPP + Guanine → PPi + H+ + GMP  (cytosol)
   Genes: NP_414667.4 or NP_414773.1 or NP_415002.1
   KEGG R01229; MetaNetX MNXR100409

9. Inosine ribohydrolase (rxn15248_c0), EC 3.2.2.1
   H2O + Inosine ⇌ HYXN + beta-D-Ribofuranose  (cytosol)
   Genes: NP_415184.1 or NP_416667.1

10. IMP:diphosphate phospho-D-ribosyltransferase (rxn00836_c0), EC 2.4.2.8
   PRPP + HYXN → PPi + H+ + IMP  (cytosol)
   Genes: NP_414667.4
   KEGG R01132; MetaNetX MNXR100752

11. Xanthosine ribohydrolase (rxn15307_c0), EC 3.2.2.1
   H2O + Xanthosine ⇌ XAN + beta-D-Ribofuranose  (cytosol)
   Genes: NP_415184.1 or NP_416667.1

12. XMP:pyrophosphate phosphoribosyltransferase (rxn01544_c0), EC 2.4.2.22
   PRPP + XAN → PPi + H+ + XMP  (cytosol)
   Genes: NP_414667.4 or NP_414773.1
   KEGG R02142; MetaNetX MNXR105243

13. N-Ribosylnicotinamide ribohydrolase (rxn00942_c0), EC 3.2.2.1
   H2O + N-Ribosylnicotinamide → H+ + D-Ribose + Nicotinamide  (cytosol)
   Genes: NP_415184.1 or NP_416667.1
   KEGG R01273; MetaNetX MNXR106899

14. Guanosine ribohydrolase (rxn01226_c0), EC 3.2.2.1
   H2O + Guanosine → D-Ribose + Guanine  (cytosol)
   Genes: NP_415184.1 or NP_416667.1
   KEGG R01677; MetaNetX MNXR100392

15. Inosine ribohydrolase (rxn01299_c0), EC 3.2.2.1
   H2O + Inosine → D-Ribose + HYXN  (cytosol)
   Genes: NP_415184.1 or NP_416667.1
   KEGG R01770; MetaNetX MNXR100844

16. 6-thioinosine 5'-monophosphate:diphosphate phospho-D-ribosyltransferase (rxn11765_c0), EC 2.4.2.8
   PRPP + Mercaptopurine ⇌ PPi + 6-Thioinosine 5'-monophosphate  (cytosol)
   Genes: NP_414667.4
   KEGG R08237; MetaNetX MNXR95099

17. 6-methylthiopurine 5'-monophosphate ribonucleotide:diphosphate phospho-D-ribosyltransferase (rxn11766_c0), EC 2.4.2.8
   PRPP + 6-Methylmercaptopurine → PPi + 6-Methylthioinosine-5'-monophosphate  (cytosol)
   Genes: NP_414667.4
   KEGG R08238; MetaNetX MNXR111796

18. 6-thioguanosine monophosphate:diphosphate phospho-D-ribosyltransferase (rxn11773_c0), EC 2.4.2.8
   PRPP + Thioguanine ⇌ PPi + 6-Thioguanosine monophosphate  (cytosol)
   Genes: NP_414667.4
   KEGG R08245; MetaNetX MNXR104799

19. N-ribosylnicotinamide ribohydrolase (rxn15165_c0), EC 3.2.2.1
   H2O + N-Ribosylnicotinamide → H+ + Nicotinamide + beta-D-Ribofuranose  (cytosol)
   Genes: NP_415184.1 or NP_416667.1

Genes: NP_414667.4, NP_415002.1, NP_414773.1, NP_414571.1, NP_415184.1, NP_416667.1